# Metabolic pathways - Legionella cardiaca (part 2 of 6)
KEGG pathway lcad01100
Organism: Legionella cardiaca (Prokaryotes > Bacteria > other Gammaproteobacteria > Legionella)
The steps and any description are KEGG's general ones. This genome's genes are matched to them by orthology.
Only part of this genome's gene assignments is listed here.

[Pimeloyl-ACP biosynthesis, BioC-BioH pathway, malonyl-ACP => pimeloyl-ACP (module M00572, complete in this genome)]
(5) Enoylglutaryl-[acp] methyl ester <=> Glutaryl-[acp] methyl ester. Enoylglutaryl-[acp] methyl ester + NADPH + H+ <=> Glutaryl-[acp] methyl ester + NADP+ (R10118, EC 1.3.1.10). Catalysed by enoyl-[acyl-carrier protein] reductase I: fabI, PXX05_10355.
(6) Glutaryl-[acp] methyl ester <=> 3-Ketopimeloyl-[acp] methyl ester. Glutaryl-[acp] methyl ester + Malonyl-[acyl-carrier protein] <=> 3-Ketopimeloyl-[acp] methyl ester + CO2 + Acyl-carrier protein (R10119, EC 2.3.1.179, 2.3.1.41). Catalysed by 3-oxoacyl-[acyl-carrier-protein] synthase I: PXX05_11875, PXX05_11880; 3-oxoacyl-[acyl-carrier-protein] synthase II: fabF, PXX05_12735.
(7) 3-Ketopimeloyl-[acp] methyl ester <=> 3-Hydroxypimeloyl-[acp] methyl ester. 3-Ketopimeloyl-[acp] methyl ester + NADPH + H+ <=> 3-Hydroxypimeloyl-[acp] methyl ester + NADP+ (R10120, EC 1.1.1.100). Catalysed by 3-oxoacyl-[acyl-carrier protein] reductase: fabG.
(8) 3-Hydroxypimeloyl-[acp] methyl ester <=> Enoylpimeloyl-[acp] methyl ester. 3-Hydroxypimeloyl-[acp] methyl ester <=> Enoylpimeloyl-[acp] methyl ester + H2O (R10121, EC 4.2.1.59). Catalysed by 3-hydroxyacyl-[acyl-carrier-protein] dehydratase: fabZ.
(9) Enoylpimeloyl-[acp] methyl ester <=> Pimeloyl-[acyl-carrier protein] methyl ester. Enoylpimeloyl-[acp] methyl ester + NADPH + H+ <=> Pimeloyl-[acyl-carrier protein] methyl ester + NADP+ (R10122, EC 1.3.1.10). Catalysed by enoyl-[acyl-carrier protein] reductase I: fabI, PXX05_10355.
(10) Pimeloyl-[acyl-carrier protein] methyl ester <=> Pimeloyl-[acyl-carrier protein]. Pimeloyl-[acyl-carrier protein] methyl ester + H2O <=> Pimeloyl-[acyl-carrier protein] + Methanol (R09725, EC 3.1.1.85). Catalysed by pimeloyl-[acyl-carrier protein] methyl ester esterase: PXX05_05795.

[Leucine degradation, leucine => acetoacetate + acetyl-CoA (module M00036, complete in this genome)]
(1) L-Leucine <=> 4-Methyl-2-oxopentanoate. L-Leucine + 2-Oxoglutarate <=> 4-Methyl-2-oxopentanoate + L-Glutamate (R01090, EC 2.6.1.42). Catalysed by branched-chain amino acid aminotransferase: PXX05_05840.
(2) 4-Methyl-2-oxopentanoate + Enzyme N6-(lipoyl)lysine => [Dihydrolipoyllysine-residue (2-methylpropanoyl)transferase] S-(3-methylbutanoyl)dihydrolipoyllysine. 4-Methyl-2-oxopentanoate + Thiamin diphosphate <=> 3-Methyl-1-hydroxybutyl-ThPP + CO2 (R07601, EC 1.2.4.4). Catalysed by 2-oxoisovalerate dehydrogenase E1 component subunit alpha: pdhA (PXX05_06285); 2-oxoisovalerate dehydrogenase E1 component subunit beta: PXX05_06290; 2-oxoisovalerate dehydrogenase E1 component: PXX05_00400. Then: 3-Methyl-1-hydroxybutyl-ThPP + Enzyme N6-(lipoyl)lysine <=> [Dihydrolipoyllysine-residue (2-methylpropanoyl)transferase] S-(3-methylbutanoyl)dihydrolipoyllysine + Thiamin diphosphate (R07602, EC 1.2.4.4). Catalysed by 2-oxoisovalerate dehydrogenase E1 component subunit alpha: pdhA; 2-oxoisovalerate dehydrogenase E1 component subunit beta: PXX05_06290; 2-oxoisovalerate dehydrogenase E1 component: PXX05_00400.
(3) [Dihydrolipoyllysine-residue (2-methylpropanoyl)transferase] S-(3-methylbutanoyl)dihydrolipoyllysine <=> 3-Methylbutanoyl-CoA + Enzyme N6-(dihydrolipoyl)lysine. 3-Methylbutanoyl-CoA + Enzyme N6-(dihydrolipoyl)lysine <=> CoA + [Dihydrolipoyllysine-residue (2-methylpropanoyl)transferase] S-(3-methylbutanoyl)dihydrolipoyllysine (R04097, EC 2.3.1.168). Catalysed by 2-oxoisovalerate dehydrogenase E2 component (dihydrolipoyl transacylase): PXX05_06295.
(4) Enzyme N6-(dihydrolipoyl)lysine <=> Enzyme N6-(lipoyl)lysine. Reaction R07618 (lpdA), as in step 6 of module M00009.
(5) From the product of step 3: 3-Methylbutanoyl-CoA <=> 3-Methylcrotonyl-CoA. 3-Methylbutanoyl-CoA + FAD <=> 3-Methylcrotonyl-CoA + FADH2 (R04095, EC 1.3.8.4). Catalysed by isovaleryl-CoA dehydrogenase: PXX05_09985.
(6) 3-Methylcrotonyl-CoA <=> 3-Methylglutaconyl-CoA. ATP + 3-Methylcrotonyl-CoA + HCO3- <=> ADP + Orthophosphate + 3-Methylglutaconyl-CoA (R04138, EC 6.4.1.4). Catalysed by 3-methylcrotonyl-CoA carboxylase alpha subunit: PXX05_10010; 3-methylcrotonyl-CoA carboxylase beta subunit: PXX05_10000.
(7) 3-Methylglutaconyl-CoA <=> (S)-3-Hydroxy-3-methylglutaryl-CoA. (S)-3-Hydroxy-3-methylglutaryl-CoA <=> 3-Methylglutaconyl-CoA + H2O (R02085, EC 4.2.1.18). Catalysed by methylglutaconyl-CoA hydratase: PXX05_10005.
(8) (S)-3-Hydroxy-3-methylglutaryl-CoA <=> Acetoacetate. (S)-3-Hydroxy-3-methylglutaryl-CoA <=> Acetyl-CoA + Acetoacetate (R01360, EC 4.1.3.4). Catalysed by hydroxymethylglutaryl-CoA lyase: PXX05_10015.

[Deoxyribonucleotide biosynthesis, ADP/GDP/CDP/UDP => dATP/dGTP/dCTP/dUTP (module M00053, complete in this genome)]
(1) ADP <=> dADP. dADP + Thioredoxin disulfide + H2O <=> Thioredoxin + ADP (R02017, EC 1.17.4.1). Catalysed by ribonucleoside-diphosphate reductase alpha chain: PXX05_03050; ribonucleoside-diphosphate reductase beta chain: PXX05_03045.
(2) dADP <=> dATP. ATP + dADP <=> ADP + dATP (R01137, EC 2.7.4.6). Catalysed by nucleoside-diphosphate kinase: ndk (PXX05_06235).
(3) New starting compound: GDP <=> dGDP. dGDP + Thioredoxin disulfide + H2O <=> GDP + Thioredoxin (R02019, EC 1.17.4.1). Catalysed by ribonucleoside-diphosphate reductase alpha chain: PXX05_03050; ribonucleoside-diphosphate reductase beta chain: PXX05_03045.
(4) dGDP <=> dGTP. ATP + dGDP <=> ADP + dGTP (R01857, EC 2.7.4.6). Catalysed by nucleoside-diphosphate kinase: ndk.
(5) New starting compound: CDP <=> dCDP. dCDP + Thioredoxin disulfide + H2O <=> Thioredoxin + CDP (R02024, EC 1.17.4.1). Catalysed by ribonucleoside-diphosphate reductase alpha chain: PXX05_03050; ribonucleoside-diphosphate reductase beta chain: PXX05_03045.
(6) dCDP <=> dCTP. ATP + dCDP <=> ADP + dCTP (R02326, EC 2.7.4.6). Catalysed by nucleoside-diphosphate kinase: ndk.
(7) New starting compound: UDP <=> dUDP. dUDP + Thioredoxin disulfide + H2O <=> Thioredoxin + UDP (R02018, EC 1.17.4.1). Catalysed by ribonucleoside-diphosphate reductase alpha chain: PXX05_03050; ribonucleoside-diphosphate reductase beta chain: PXX05_03045.
(8) dUDP <=> dUTP. ATP + dUDP <=> ADP + dUTP (R02331, EC 2.7.4.6). Catalysed by nucleoside-diphosphate kinase: ndk.

[Shikimate pathway, phosphoenolpyruvate + erythrose-4P => chorismate (module M00022, complete in this genome)]
(1) Phosphoenolpyruvate + D-Erythrose 4-phosphate <=> 2-Dehydro-3-deoxy-D-arabino-heptonate 7-phosphate. Phosphoenolpyruvate + D-Erythrose 4-phosphate + H2O <=> 2-Dehydro-3-deoxy-D-arabino-heptonate 7-phosphate + Orthophosphate (R01826, EC 2.5.1.54). Catalysed by 3-deoxy-7-phosphoheptulonate synthase: PXX05_01610.
(2) 2-Dehydro-3-deoxy-D-arabino-heptonate 7-phosphate <=> 3-Dehydroquinate. 2-Dehydro-3-deoxy-D-arabino-heptonate 7-phosphate <=> 3-Dehydroquinate + Orthophosphate (R03083, EC 4.2.3.4). Catalysed by 3-dehydroquinate synthase: aroB (PXX05_03395).
(3) 3-Dehydroquinate <=> 3-Dehydroshikimate. 3-Dehydroquinate <=> 3-Dehydroshikimate + H2O (R03084, EC 4.2.1.10). Catalysed by 3-dehydroquinate dehydratase II: aroQ (PXX05_01145).
(4) 3-Dehydroshikimate <=> Shikimate. Shikimate + NADP+ <=> 3-Dehydroshikimate + NADPH + H+ (R02413, EC 1.1.1.25). Catalysed by shikimate dehydrogenase: aroE (PXX05_14685).
(5) Shikimate <=> Shikimate 3-phosphate. ATP + Shikimate <=> ADP + Shikimate 3-phosphate (R02412, EC 2.7.1.71). Catalysed by shikimate kinase: PXX05_01690, aroK (PXX05_03390).
(6) Shikimate 3-phosphate <=> 5-O-(1-Carboxyvinyl)-3-phosphoshikimate. Phosphoenolpyruvate + Shikimate 3-phosphate <=> Orthophosphate + 5-O-(1-Carboxyvinyl)-3-phosphoshikimate (R03460, EC 2.5.1.19). Catalysed by 3-phosphoshikimate 1-carboxyvinyltransferase: aroA (PXX05_04840).
(7) 5-O-(1-Carboxyvinyl)-3-phosphoshikimate <=> Chorismate. 5-O-(1-Carboxyvinyl)-3-phosphoshikimate <=> Chorismate + Orthophosphate (R01714, EC 4.2.3.5). Catalysed by chorismate synthase: aroC (PXX05_10335).

[UDP-MurNAc biosynthesis, Fru-6P => UDP-MurNAc (module M00995, complete in this genome)]
(1) D-Fructose 6-phosphate <=> D-Glucosamine 6-phosphate. L-Glutamine + D-Fructose 6-phosphate <=> L-Glutamate + D-Glucosamine 6-phosphate (R00768, EC 2.6.1.16). Catalysed by glutamine---fructose-6-phosphate transaminase (isomerizing): glmS (PXX05_14395).
(2) D-Glucosamine 6-phosphate <=> alpha-D-Glucosamine 1-phosphate. alpha-D-Glucosamine 1-phosphate <=> D-Glucosamine 6-phosphate (R02060, EC 5.4.2.10). Catalysed by phosphoglucosamine mutase: glmM (PXX05_14790).
(3) alpha-D-Glucosamine 1-phosphate <=> N-Acetyl-alpha-D-glucosamine 1-phosphate. Acetyl-CoA + alpha-D-Glucosamine 1-phosphate <=> CoA + N-Acetyl-alpha-D-glucosamine 1-phosphate (R05332, EC 2.3.1.157). Catalysed by bifunctional UDP-N-acetylglucosamine pyrophosphorylase / glucosamine-1-phosphate N-acetyltransferase: glmU (PXX05_12915).
(4) N-Acetyl-alpha-D-glucosamine 1-phosphate <=> UDP-N-acetyl-alpha-D-glucosamine. UTP + N-Acetyl-alpha-D-glucosamine 1-phosphate <=> Diphosphate + UDP-N-acetyl-alpha-D-glucosamine (R00416, EC 2.7.7.23). Catalysed by bifunctional UDP-N-acetylglucosamine pyrophosphorylase / glucosamine-1-phosphate N-acetyltransferase: glmU.
(5) UDP-N-acetyl-alpha-D-glucosamine <=> UDP-N-acetyl-3-(1-carboxyvinyl)-D-glucosamine. Phosphoenolpyruvate + UDP-N-acetyl-alpha-D-glucosamine <=> UDP-N-acetyl-3-(1-carboxyvinyl)-D-glucosamine + Orthophosphate (R00660, EC 2.5.1.7). Catalysed by UDP-N-acetylglucosamine 1-carboxyvinyltransferase: murA (PXX05_03735).
(6) UDP-N-acetyl-3-(1-carboxyvinyl)-D-glucosamine <=> UDP-N-acetylmuramate. UDP-N-acetylmuramate + NAD+ <=> UDP-N-acetyl-3-(1-carboxyvinyl)-D-glucosamine + NADH + H+ (R03191, EC 1.3.1.98). Catalysed by UDP-N-acetylmuramate dehydrogenase: murB (PXX05_00190). Alternatively: UDP-N-acetylmuramate + NADP+ <=> UDP-N-acetyl-3-(1-carboxyvinyl)-D-glucosamine + NADPH + H+ (R03192, EC 1.3.1.98). Catalysed by UDP-N-acetylmuramate dehydrogenase: murB.

[Methylcitrate cycle (module M00982, complete in this genome)]
(1) Oxaloacetate + Propanoyl-CoA <=> 2-Methylcitrate. 2-Methylcitrate + CoA <=> Propanoyl-CoA + Oxaloacetate + H2O (R00931, EC 2.3.3.5). Catalysed by 2-methylcitrate synthase: prpC.
(2) 2-Methylcitrate <=> 2-Methyl-trans-aconitate. Reaction R11263.
(3) 2-Methyl-trans-aconitate <=> (Z)-But-2-ene-1,2,3-tricarboxylate. Reaction R11264.
Alternative to steps 2-3: 2-Methylcitrate <=> (Z)-But-2-ene-1,2,3-tricarboxylate. 2-Methylcitrate <=> (Z)-But-2-ene-1,2,3-tricarboxylate + H2O (R04424, EC 4.2.1.79). Catalysed by 2-methylcitrate dehydratase: PXX05_06085.
(4) (Z)-But-2-ene-1,2,3-tricarboxylate <=> (2S,3R)-3-Hydroxybutane-1,2,3-tricarboxylate. (2S,3R)-3-Hydroxybutane-1,2,3-tricarboxylate <=> (Z)-But-2-ene-1,2,3-tricarboxylate + H2O (R04425, EC 4.2.1.99). Catalysed by aconitate hydratase A / 2-methylisocitrate dehydratase: acnA.
(5) (2S,3R)-3-Hydroxybutane-1,2,3-tricarboxylate <=> Succinate. (2S,3R)-3-Hydroxybutane-1,2,3-tricarboxylate <=> Pyruvate + Succinate (R00409, EC 4.1.3.30). Catalysed by methylisocitrate lyase: prpB (PXX05_06095).
(6) Succinate <=> Fumarate. Reaction R02164 (sdhA, PXX05_15065, sdhC, sdhD), as in step 8 of module M00009.
(7) Fumarate <=> (S)-Malate. Reaction R01082 (fumC), as in step 9 of module M00009.
(8) (S)-Malate <=> Oxaloacetate. Reaction R00342 (PXX05_01070), as in step 10 of module M00009.

[Tryptophan biosynthesis, chorismate => tryptophan (module M00023, complete in this genome)]
(1) Chorismate <=> Anthranilate. Chorismate + Ammonia <=> Anthranilate + Pyruvate + H2O (R00985, EC 4.1.3.27). Catalysed by anthranilate synthase component II: PXX05_03670; anthranilate synthase: PXX05_06980. Alternatively: Chorismate + L-Glutamine <=> Anthranilate + Pyruvate + L-Glutamate (R00986, EC 4.1.3.27). Catalysed by anthranilate synthase component II: PXX05_03670; anthranilate synthase: PXX05_06980.
(2) Anthranilate <=> N-(5-Phospho-D-ribosyl)anthranilate. N-(5-Phospho-D-ribosyl)anthranilate + Diphosphate <=> Anthranilate + 5-Phospho-alpha-D-ribose 1-diphosphate (R01073, EC 2.4.2.18). Catalysed by anthranilate phosphoribosyltransferase: trpD (PXX05_03665).
(3) N-(5-Phospho-D-ribosyl)anthranilate <=> 1-(2-Carboxyphenylamino)-1-deoxy-D-ribulose 5-phosphate (R03509, EC 5.3.1.24). Catalysed by phosphoribosylanthranilate isomerase: PXX05_04630.
(4) 1-(2-Carboxyphenylamino)-1-deoxy-D-ribulose 5-phosphate <=> Indoleglycerol phosphate. 1-(2-Carboxyphenylamino)-1-deoxy-D-ribulose 5-phosphate <=> Indoleglycerol phosphate + CO2 + H2O (R03508, EC 4.1.1.48). Catalysed by indole-3-glycerol phosphate synthase: trpC (PXX05_03660).
(5) Indoleglycerol phosphate <=> L-Tryptophan. L-Serine + Indoleglycerol phosphate <=> L-Tryptophan + D-Glyceraldehyde 3-phosphate + H2O (R02722, EC 4.2.1.20). Catalysed by tryptophan synthase alpha chain: trpA (PXX05_04640); tryptophan synthase beta chain: trpB (PXX05_04635).

[Pyrimidine deoxyribonucleotide biosynthesis, UDP => dTTP (module M00938, complete in this genome)]
(1) UDP <=> dUDP. Reaction R02018 (PXX05_03050, PXX05_03045), as in step 7 of module M00053.
(2) dUDP <=> dUTP. Reaction R02331 (ndk), as in step 8 of module M00053.
(3) dUTP <=> dUMP. dUTP + H2O <=> dUMP + Diphosphate (R02100, EC 3.6.1.23). Catalysed by dUTP diphosphatase: dut (PXX05_00790).
(4) dUMP <=> dTMP. dUMP + 5,10-Methylenetetrahydrofolate <=> Dihydrofolate + dTMP (R02101, EC 2.1.1.45). Catalysed by thymidylate synthase: thyA (PXX05_12875).
(5) dTMP <=> dTDP. ATP + dTMP <=> ADP + dTDP (R02094, EC 2.7.4.9). Catalysed by dTMP kinase: tmk (PXX05_05380).
(6) dTDP <=> dTTP. ATP + dTDP <=> ADP + dTTP (R02093, EC 2.7.4.6). Catalysed by nucleoside-diphosphate kinase: ndk.

[Guanine ribonucleotide biosynthesis, IMP => GDP,GTP (module M00050, complete in this genome)]
(1) IMP <=> Xanthosine 5'-phosphate. IMP + NAD+ + H2O <=> Xanthosine 5'-phosphate + NADH + H+ (R01130, EC 1.1.1.205). Catalysed by IMP dehydrogenase: guaB (PXX05_06905), PXX05_14325.
(2) Xanthosine 5'-phosphate <=> GMP. ATP + Xanthosine 5'-phosphate + Ammonia <=> AMP + Diphosphate + GMP (R01230, EC 6.3.5.2). Catalysed by GMP synthase (glutamine-hydrolysing): guaA (PXX05_06900). Alternatively: ATP + Xanthosine 5'-phosphate + L-Glutamine + H2O <=> AMP + Diphosphate + GMP + L-Glutamate (R01231, EC 6.3.5.2). Catalysed by GMP synthase (glutamine-hydrolysing): guaA.
(3) GMP <=> GDP. ATP + GMP <=> ADP + GDP (R00332, EC 2.7.4.8). Catalysed by guanylate kinase: gmk (PXX05_10485).
(4) GDP <=> GTP. ATP + GDP <=> ADP + GTP (R00330, EC 2.7.4.6). Catalysed by nucleoside-diphosphate kinase: ndk.

[Pyrimidine ribonucleotide biosynthesis, UMP => UDP/UTP,CDP/CTP (module M00052, complete in this genome)]
(1) UMP <=> UDP. ATP + UMP <=> ADP + UDP (R00158, EC 2.7.4.22). Catalysed by uridylate kinase: pyrH (PXX05_06865).
(2) UDP <=> UTP. ATP + UDP <=> ADP + UTP (R00156, EC 2.7.4.6). Catalysed by nucleoside-diphosphate kinase: ndk.
(3) UTP <=> CTP. ATP + UTP + Ammonia <=> ADP + Orthophosphate + CTP (R00571, EC 6.3.4.2). Catalysed by CTP synthase: PXX05_07125. Alternatively: ATP + UTP + L-Glutamine + H2O <=> ADP + Orthophosphate + CTP + L-Glutamate (R00573, EC 6.3.4.2). Catalysed by CTP synthase: PXX05_07125.
(4) CTP <=> CDP. ATP + CDP <=> ADP + CTP (R00570, EC 2.7.4.6). Catalysed by nucleoside-diphosphate kinase: ndk.

[NAD biosynthesis, aspartate => quinolinate => NAD (module M00115, complete in this genome)]
(1) L-Aspartate <=> Iminoaspartate. L-Aspartate + Oxygen <=> Iminoaspartate + Hydrogen peroxide (R00481, EC 1.4.3.16). Catalysed by L-aspartate oxidase: nadB (PXX05_07875).
(2) Iminoaspartate <=> Quinolinate. Quinolinate + 2 H2O + Orthophosphate <=> Iminoaspartate + Glycerone phosphate (R04292, EC 2.5.1.72). Catalysed by quinolinate synthase: nadA (PXX05_07880).
(3) Quinolinate <=> Nicotinate D-ribonucleotide. Nicotinate D-ribonucleotide + Diphosphate + CO2 <=> Quinolinate + 5-Phospho-alpha-D-ribose 1-diphosphate (R03348, EC 2.4.2.19). Catalysed by nicotinate-nucleotide pyrophosphorylase (carboxylating): nadC (PXX05_07845).
(4) Nicotinate D-ribonucleotide <=> Deamino-NAD+. ATP + Nicotinate D-ribonucleotide <=> Diphosphate + Deamino-NAD+ (R03005, EC 2.7.7.18). Catalysed by nicotinate-nucleotide adenylyltransferase: nadD (PXX05_05060).
(5) Deamino-NAD+ <=> NAD+. ATP + Deamino-NAD+ + L-Glutamine + H2O <=> AMP + Diphosphate + NAD+ + L-Glutamate (R00257, EC 6.3.5.1). Catalysed by NAD+ synthase (glutamine-hydrolysing): PXX05_08335.

[Pantothenate biosynthesis, valine/L-aspartate => pantothenate (module M00119, complete in this genome)]
(1) L-Valine <=> 3-Methyl-2-oxobutanoic acid. L-Valine + 2-Oxoglutarate <=> 3-Methyl-2-oxobutanoic acid + L-Glutamate (R01214, EC 2.6.1.42). Catalysed by branched-chain amino acid aminotransferase: PXX05_05840.
(2) 3-Methyl-2-oxobutanoic acid <=> 2-Dehydropantoate. 5,10-Methylenetetrahydrofolate + 3-Methyl-2-oxobutanoic acid + H2O <=> Tetrahydrofolate + 2-Dehydropantoate (R01226, EC 2.1.2.11). Catalysed by 3-methyl-2-oxobutanoate hydroxymethyltransferase: panB (PXX05_14985).
(3) 2-Dehydropantoate <=> (R)-Pantoate. (R)-Pantoate + NADP+ <=> 2-Dehydropantoate + NADPH + H+ (R02472, EC 1.1.1.169). Catalysed by 2-dehydropantoate 2-reductase: PXX05_11835.
(4) New starting compound: L-Aspartate <=> beta-Alanine. L-Aspartate <=> beta-Alanine + CO2 (R00489, EC 4.1.1.11). Catalysed by aspartate 1-decarboxylase: PXX05_11855.
(5) (R)-Pantoate + beta-Alanine <=> Pantothenate. ATP + (R)-Pantoate + beta-Alanine <=> AMP + Diphosphate + Pantothenate (R02473, EC 6.3.2.1). Catalysed by pantoate--beta-alanine ligase: panC (PXX05_14980).

[Coenzyme A biosynthesis, pantothenate => CoA (module M00120, complete in this genome)]
(1) Pantothenate <=> D-4'-Phosphopantothenate. ATP + Pantothenate <=> ADP + D-4'-Phosphopantothenate (R03018, EC 2.7.1.33). Catalysed by type III pantothenate kinase: PXX05_03260.
(2) D-4'-Phosphopantothenate <=> (R)-4'-Phosphopantothenoyl-L-cysteine. CTP + D-4'-Phosphopantothenate + L-Cysteine <=> CMP + Diphosphate + (R)-4'-Phosphopantothenoyl-L-cysteine (R04231, EC 6.3.2.5). Catalysed by phosphopantothenoylcysteine decarboxylase / phosphopantothenate---cysteine ligase: coaBC (PXX05_00785).
(3) (R)-4'-Phosphopantothenoyl-L-cysteine <=> Pantetheine 4'-phosphate. (R)-4'-Phosphopantothenoyl-L-cysteine <=> Pantetheine 4'-phosphate + CO2 (R03269, EC 4.1.1.36). Catalysed by phosphopantothenoylcysteine decarboxylase / phosphopantothenate---cysteine ligase: coaBC.
(4) Pantetheine 4'-phosphate <=> Dephospho-CoA. ATP + Pantetheine 4'-phosphate <=> Diphosphate + Dephospho-CoA (R03035, EC 2.7.7.3). Catalysed by pantetheine-phosphate adenylyltransferase: coaD (PXX05_00070).
(5) Dephospho-CoA <=> CoA. ATP + Dephospho-CoA <=> ADP + CoA (R00130, EC 2.7.1.24). Catalysed by dephospho-CoA kinase: coaE (PXX05_05825).

[Biotin biosynthesis, pimeloyl-ACP/CoA => biotin (module M00123, complete in this genome)]
(1) Pimeloyl-[acyl-carrier protein] <=> 8-Amino-7-oxononanoate. Pimeloyl-[acyl-carrier protein] + L-Alanine <=> 8-Amino-7-oxononanoate + Acyl-carrier protein + CO2 (R10124, EC 2.3.1.47). Catalysed by 8-amino-7-oxononanoate synthase: PXX05_05800.
(2) New starting compound: Pimeloyl-CoA <=> 8-Amino-7-oxononanoate. Pimeloyl-CoA + L-Alanine <=> 8-Amino-7-oxononanoate + CoA + CO2 (R03210, EC 2.3.1.47). Catalysed by 8-amino-7-oxononanoate synthase: PXX05_05800.
(3) 8-Amino-7-oxononanoate <=> 7,8-Diaminononanoate. S-Adenosyl-L-methionine + 8-Amino-7-oxononanoate <=> S-Adenosyl-4-methylthio-2-oxobutanoate + 7,8-Diaminononanoate (R03231, EC 2.6.1.62). Catalysed by adenosylmethionine---8-amino-7-oxononanoate aminotransferase: bioA (PXX05_05810).
(4) 7,8-Diaminononanoate <=> Dethiobiotin. ATP + 7,8-Diaminononanoate + CO2 <=> ADP + Orthophosphate + Dethiobiotin (R03182, EC 6.3.3.3). Catalysed by dethiobiotin synthetase: bioD (PXX05_05790).
(5) Dethiobiotin <=> Biotin. Dethiobiotin + Sulfur donor + 2 S-Adenosyl-L-methionine + 2 e- + 2 H+ <=> Biotin + 2 L-Methionine + 2 5'-Deoxyadenosine (R01078, EC 2.8.1.6). Catalysed by biotin synthase: bioB (PXX05_05805).

[Adenine ribonucleotide biosynthesis, IMP => ADP,ATP (module M00049, complete in this genome)]
(1) IMP <=> N6-(1,2-Dicarboxyethyl)-AMP. GTP + IMP + L-Aspartate <=> GDP + Orthophosphate + N6-(1,2-Dicarboxyethyl)-AMP (R01135, EC 6.3.4.4). Catalysed by adenylosuccinate synthase: PXX05_01265.
(2) N6-(1,2-Dicarboxyethyl)-AMP <=> AMP. N6-(1,2-Dicarboxyethyl)-AMP <=> Fumarate + AMP (R01083, EC 4.3.2.2). Catalysed by adenylosuccinate lyase: purB (PXX05_07870).
(3) AMP <=> ADP. ATP + AMP <=> 2 ADP (R00127, EC 2.7.4.3). Catalysed by adenylate kinase: adk (PXX05_04795).
(4) ADP <=> ATP. ATP + NDP <=> ADP + Nucleoside triphosphate (R00331, EC 2.7.4.6). Catalysed by nucleoside-diphosphate kinase: ndk.

[CMP-KDO biosynthesis, ribulose-5P => CMP-KDO (module M00063, complete in this genome)]
(1) D-Ribulose 5-phosphate <=> D-Arabinose 5-phosphate. D-Arabinose 5-phosphate <=> D-Ribulose 5-phosphate (R01530, EC 5.3.1.13). Catalysed by arabinose-5-phosphate isomerase: PXX05_03695.
(2) D-Arabinose 5-phosphate <=> 3-Deoxy-D-manno-octulosonate 8-phosphate. 3-Deoxy-D-manno-octulosonate 8-phosphate + Orthophosphate <=> Phosphoenolpyruvate + D-Arabinose 5-phosphate + H2O (R03254, EC 2.5.1.55). Catalysed by 2-dehydro-3-deoxyphosphooctonate aldolase (KDO 8-P synthase): kdsA (PXX05_07120).
(3) 3-Deoxy-D-manno-octulosonate 8-phosphate <=> 3-Deoxy-D-manno-octulosonate. 3-Deoxy-D-manno-octulosonate 8-phosphate + H2O <=> 3-Deoxy-D-manno-octulosonate + Orthophosphate (R03350, EC 3.1.3.45). Catalysed by 3-deoxy-D-manno-octulosonate 8-phosphate phosphatase (KDO 8-P phosphatase): PXX05_03690.
(4) 3-Deoxy-D-manno-octulosonate <=> CMP-3-deoxy-D-manno-octulosonate. CTP + 3-Deoxy-D-manno-octulosonate <=> Diphosphate + CMP-3-deoxy-D-manno-octulosonate (R03351, EC 2.7.7.38). Catalysed by 3-deoxy-manno-octulosonate cytidylyltransferase (CMP-KDO synthetase): kdsB (PXX05_09290).

[Histidine degradation, histidine => N-formiminoglutamate => glutamate (module M00045, complete in this genome)]
(1) L-Histidine <=> Urocanate. L-Histidine <=> Urocanate + Ammonia (R01168, EC 4.3.1.3). Catalysed by histidine ammonia-lyase: hutH (PXX05_05295).
(2) Urocanate <=> 4-Imidazolone-5-propanoate. 4-Imidazolone-5-propanoate <=> Urocanate + H2O (R02914, EC 4.2.1.49). Catalysed by urocanate hydratase: PXX05_05290.
(3) 4-Imidazolone-5-propanoate <=> N-Formimino-L-glutamate. 4-Imidazolone-5-propanoate + H2O <=> N-Formimino-L-glutamate (R02288, EC 3.5.2.7). Catalysed by imidazolonepropionase: hutI (PXX05_02470).
(4) N-Formimino-L-glutamate <=> N-Formyl-L-glutamate. Reaction R02286.
(5) N-Formyl-L-glutamate <=> L-Glutamate. Reaction R00525.
Alternative to steps 4-5: N-Formimino-L-glutamate <=> L-Glutamate. N-Formimino-L-glutamate + H2O <=> L-Glutamate + Formamide (R02285, EC 3.5.3.8). Catalysed by formiminoglutamase: hutG (PXX05_02460).

[Entner-Doudoroff pathway, glucose-6P => glyceraldehyde-3P + pyruvate (module M00008, complete in this genome)]
(1) beta-D-Glucose 6-phosphate <=> D-Glucono-1,5-lactone 6-phosphate. beta-D-Glucose 6-phosphate + NADP+ <=> D-Glucono-1,5-lactone 6-phosphate + NADPH + H+ (R02736, EC 1.1.1.363, 1.1.1.49). Catalysed by glucose-6-phosphate 1-dehydrogenase: zwf (PXX05_06570).
(2) D-Glucono-1,5-lactone 6-phosphate <=> 6-Phospho-D-gluconate. D-Glucono-1,5-lactone 6-phosphate + H2O <=> 6-Phospho-D-gluconate (R02035, EC 3.1.1.31). Catalysed by 6-phosphogluconolactonase: pgl (PXX05_06565).
(3) 6-Phospho-D-gluconate <=> 2-Dehydro-3-deoxy-6-phospho-D-gluconate. 6-Phospho-D-gluconate <=> 2-Dehydro-3-deoxy-6-phospho-D-gluconate + H2O (R02036, EC 4.2.1.12). Catalysed by phosphogluconate dehydratase: edd (PXX05_06560).
(4) 2-Dehydro-3-deoxy-6-phospho-D-gluconate <=> D-Glyceraldehyde 3-phosphate + Pyruvate (R05605, EC 4.1.2.14). Catalysed by 2-dehydro-3-deoxyphosphogluconate aldolase / (4S)-4-hydroxy-2-oxoglutarate aldolase: PXX05_03475, PXX05_06550.

[Glycine cleavage system (module M00621, complete in this genome)]
(1) Glycine + Lipoylprotein <=> [Protein]-S8-aminomethyldihydrolipoyllysine + CO2 (R03425, EC 1.4.4.2). Catalysed by glycine cleavage system P protein (glycine dehydrogenase) subunit 1: gcvPA (PXX05_12680); glycine cleavage system P protein (glycine dehydrogenase) subunit 2: gcvPB (PXX05_12690).
(2) [Protein]-S8-aminomethyldihydrolipoyllysine + Tetrahydrofolate <=> Dihydrolipoylprotein + 5,10-Methylenetetrahydrofolate + Ammonia (R04125, EC 2.1.2.10). Catalysed by glycine cleavage system T protein (aminomethyltransferase): gcvT (PXX05_12670).
(3) Dihydrolipoylprotein <=> Lipoylprotein. Dihydrolipoylprotein + NAD+ <=> Lipoylprotein + NADH + H+ (R03815, EC 1.8.1.4). Catalysed by dihydrolipoyl dehydrogenase: lpdA.
(4) From the substrate of step 2: Glycine + Tetrahydrofolate <=> Ammonia + 5,10-Methylenetetrahydrofolate. Glycine + Tetrahydrofolate + NAD+ <=> 5,10-Methylenetetrahydrofolate + Ammonia + CO2 + NADH + H+ (R01221, EC 1.4.1.27). Catalysed by glycine cleavage system P protein (glycine dehydrogenase) subunit 1: gcvPA; glycine cleavage system P protein (glycine dehydrogenase) subunit 2: gcvPB; dihydrolipoyl dehydrogenase: lpdA; glycine cleavage system T protein (aminomethyltransferase): gcvT; glycine cleavage system H protein: gcvH (PXX05_12675).

[Fatty acid biosynthesis, initiation (module M00082, complete in this genome)]
(1) Acetyl-CoA <=> Malonyl-CoA. ATP + Acetyl-CoA + HCO3- <=> ADP + Orthophosphate + Malonyl-CoA (R00742, EC 6.4.1.2). Catalysed by acetyl-CoA carboxylase, biotin carboxylase subunit: accC (PXX05_01135); acetyl-CoA carboxylase carboxyl transferase subunit alpha: PXX05_07970; acetyl-CoA carboxylase carboxyl transferase subunit beta: accD (PXX05_05040); acetyl-CoA carboxylase biotin carboxyl carrier protein: accB (PXX05_01140).
(2) Malonyl-CoA <=> Malonyl-[acyl-carrier protein]. Malonyl-CoA + Acyl-carrier protein <=> CoA + Malonyl-[acyl-carrier protein] (R01626, EC 2.3.1.39). Catalysed by [acyl-carrier-protein] S-malonyltransferase: fabD (PXX05_05355).
(3) From the substrate of step 1: Acetyl-CoA <=> Acetyl-[acyl-carrier protein]. Reaction R01624.
(4) Acetyl-[acyl-carrier protein] + Malonyl-[acyl-carrier protein] <=> Acetoacetyl-[acp]. Reaction R04355 (PXX05_11875, PXX05_11880, fabF, PXX05_12735), as in step 1 of module M00083.
Alternative to steps 3-4: Acetyl-CoA + Malonyl-[acyl-carrier protein] <=> Acetoacetyl-[acp]. Acetyl-CoA + Malonyl-[acyl-carrier protein] <=> Acetoacetyl-[acp] + CoA + CO2 (R10707, EC 2.3.1.180). Catalysed by 3-oxoacyl-[acyl-carrier-protein] synthase III: PXX05_00140, PXX05_00145, PXX05_05350.

[dTDP-L-Rha biosynthesis, Glc-1P => dTDP-L-Rha (module M00793, complete in this genome)]
(1) D-Glucose 1-phosphate <=> dTDP-glucose. dTTP + D-Glucose 1-phosphate <=> Diphosphate + dTDP-glucose (R02328, EC 2.7.7.24). Catalysed by glucose-1-phosphate thymidylyltransferase: rfbA (PXX05_08045).
(2) dTDP-glucose <=> dTDP-4-oxo-6-deoxy-D-glucose. dTDP-glucose <=> dTDP-4-oxo-6-deoxy-D-glucose + H2O (R06513, EC 4.2.1.46). Catalysed by dTDP-glucose 4,6-dehydratase: rfbB (PXX05_08185).
(3) dTDP-4-oxo-6-deoxy-D-glucose <=> dTDP-4-dehydro-beta-L-rhamnose (R06514, EC 5.1.3.13). Catalysed by dTDP-4-dehydrorhamnose 3,5-epimerase: rfbC (PXX05_08065).
(4) dTDP-4-dehydro-beta-L-rhamnose <=> dTDP-L-rhamnose. dTDP-L-rhamnose + NADP+ <=> dTDP-4-dehydro-beta-L-rhamnose + NADPH + H+ (R02777, EC 1.1.1.133). Catalysed by dTDP-4-dehydrorhamnose reductase: rfbD (PXX05_08180).

[Lipoic acid biosynthesis, plants and bacteria, octanoyl-ACP => dihydrolipoyl-E2/H (module M00881, complete in this genome)]
(1) Octanoyl-[acp] <=> [Lipoyl-carrier protein E2]-N6-octanoyl-L-lysine. Octanoyl-[acp] + Lipoyl-carrier protein E2 <=> [Lipoyl-carrier protein E2]-N6-octanoyl-L-lysine + Acyl-carrier protein (R12427, EC 2.3.1.181). Catalysed by lipoyl(octanoyl) transferase: lipB (PXX05_05980).
(2) [Lipoyl-carrier protein E2]-N6-octanoyl-L-lysine <=> Enzyme N6-(dihydrolipoyl)lysine. [Lipoyl-carrier protein E2]-N6-octanoyl-L-lysine + [Fe-S] cluster scaffold protein carrying a [4Fe-4S]2+ cluster + 2 S-Adenosyl-L-methionine + 2 Reduced [2Fe-2S] ferredoxin + 8 H+ <=> Enzyme N6-(dihydrolipoyl)lysine + [Fe-S] cluster scaffold protein + 2 Hydrogen sulfide + 4 Fe2+ + 2 L-Methionine + 2 5'-Deoxyadenosine + 2 Oxidized [2Fe-2S] ferredoxin (R12423, EC 2.8.1.8). Catalysed by lipoyl synthase: lipA (PXX05_08275).
(3) From the substrate of step 1: Octanoyl-[acp] <=> [Glycine cleavage system H]-N6-octanoyl-L-lysine. Octanoyl-[acp] + Glycine cleavage system H <=> [Glycine cleavage system H]-N6-octanoyl-L-lysine + Acyl-carrier protein (R12428, EC 2.3.1.181). Catalysed by lipoyl(octanoyl) transferase: lipB.
(4) [Glycine cleavage system H]-N6-octanoyl-L-lysine <=> Dihydrolipoylprotein. [Glycine cleavage system H]-N6-octanoyl-L-lysine + [Fe-S] cluster scaffold protein carrying a [4Fe-4S]2+ cluster + 2 S-Adenosyl-L-methionine + 2 Reduced [2Fe-2S] ferredoxin + 8 H+ <=> Dihydrolipoylprotein + [Fe-S] cluster scaffold protein + 2 Hydrogen sulfide + 4 Fe2+ + 2 L-Methionine + 2 5'-Deoxyadenosine + 2 Oxidized [2Fe-2S] ferredoxin (R12424, EC 2.8.1.8). Catalysed by lipoyl synthase: lipA.

[Proline biosynthesis, glutamate => proline (module M00015, complete in this genome)]
(1) L-Glutamate <=> L-Glutamyl 5-phosphate. ATP + L-Glutamate <=> ADP + L-Glutamyl 5-phosphate (R00239, EC 2.7.2.11). Catalysed by glutamate 5-kinase: proB (PXX05_04915).
(2) L-Glutamyl 5-phosphate <=> L-Glutamate 5-semialdehyde. L-Glutamate 5-semialdehyde + Orthophosphate + NADP+ <=> L-Glutamyl 5-phosphate + NADPH + H+ (R03313, EC 1.2.1.41). Catalysed by glutamate-5-semialdehyde dehydrogenase: PXX05_04910.
(3) L-Glutamate 5-semialdehyde <=> (S)-1-Pyrroline-5-carboxylate. L-Glutamate 5-semialdehyde <=> (S)-1-Pyrroline-5-carboxylate + H2O (R03314). Non-enzymatic.
(4) (S)-1-Pyrroline-5-carboxylate <=> L-Proline. L-Proline + NADP+ <=> (S)-1-Pyrroline-5-carboxylate + NADPH + H+ (R01251, EC 1.5.1.2). Catalysed by pyrroline-5-carboxylate reductase: proC (PXX05_10505).

[UDP-Glc biosynthesis, Glc => UDP-Glc (module M00549, complete in this genome)]
(1) alpha-D-Glucose <=> alpha-D-Glucose 6-phosphate. Reaction R01786 (PXX05_06555), as in step 1 of module M00001.
(2) alpha-D-Glucose 6-phosphate <=> D-Glucose 1-phosphate. D-Glucose 1-phosphate <=> alpha-D-Glucose 6-phosphate (R00959, EC 5.4.2.2). Catalysed by phosphomannomutase / phosphoglucomutase: PXX05_00795.
(3) D-Glucose 1-phosphate <=> UDP-glucose. UTP + D-Glucose 1-phosphate <=> Diphosphate + UDP-glucose (R00289, EC 2.7.7.9). Catalysed by UTP--glucose-1-phosphate uridylyltransferase: galU (PXX05_03335).

[Pyruvate oxidation, pyruvate => acetyl-CoA (module M00307, complete in this genome)]
(1) Pyruvate + Thiamin diphosphate => 2-(alpha-Hydroxyethyl)thiamine diphosphate. Pyruvate + Thiamin diphosphate <=> 2-(alpha-Hydroxyethyl)thiamine diphosphate + CO2 (R00014, EC 1.2.4.1, 2.2.1.6). Catalysed by pyruvate dehydrogenase E1 component: aceE (PXX05_04755); acetolactate synthase I/II/III large subunit: PXX05_11530.
(2) 2-(alpha-Hydroxyethyl)thiamine diphosphate + Enzyme N6-(lipoyl)lysine <=> [Dihydrolipoyllysine-residue acetyltransferase] S-acetyldihydrolipoyllysine + Thiamin diphosphate (R03270, EC 1.2.4.1). Catalysed by pyruvate dehydrogenase E1 component: aceE.
(3) [Dihydrolipoyllysine-residue acetyltransferase] S-acetyldihydrolipoyllysine => Acetyl-CoA + Enzyme N6-(dihydrolipoyl)lysine. Acetyl-CoA + Enzyme N6-(dihydrolipoyl)lysine <=> CoA + [Dihydrolipoyllysine-residue acetyltransferase] S-acetyldihydrolipoyllysine (R02569, EC 2.3.1.12). Catalysed by pyruvate dehydrogenase E2 component (dihydrolipoyllysine-residue acetyltransferase): aceF (PXX05_04760).
